D-Amino acid metabolism - Pontibacillus sp. ALD_SL1
KEGG pathway pona00470
Organism: Pontibacillus sp. ALD_SL1 (Prokaryotes > Bacteria > Bacilli > Pontibacillus)
Projected from a reference pathway through KEGG orthologs, so not all of it need apply to this organism.
Only part of this genome's gene assignments is listed here.
Class: Metabolism > Metabolism of other amino acids

Reactions:
  D-Ornithine <=> 5-Amino-2-oxopentanoic acid. D-Ornithine + 2-Oxo acid <=> 5-Amino-2-oxopentanoic acid + D-Amino acid (R02459, EC 2.6.1.21). Catalysed by D-alanine transaminase: dat (IMZ31_03435).
  D-Arginine <=> 5-Guanidino-2-oxopentanoate. D-Arginine + 2-Oxo acid <=> 5-Guanidino-2-oxopentanoate + D-Amino acid (R02924, EC 2.6.1.21). Catalysed by D-alanine transaminase: dat.
  D-Alanine <=> Pyruvate. D-Alanine + 2-Oxoglutarate <=> Pyruvate + D-Glutamate (R01148, EC 2.6.1.21). Catalysed by D-alanine transaminase: dat.
  D-Alanine => D-Alanyl-D-alanine. ATP + 2 D-Alanine <=> ADP + Orthophosphate + D-Alanyl-D-alanine (R01150, EC 6.3.2.4). Catalysed by D-alanine-D-alanine ligase: ddlA (IMZ31_06930).
  D-Alanine <=> Pyruvate. D-Amino acid + Pyruvate <=> 2-Oxo acid + D-Alanine (R01344, EC 2.6.1.21). Catalysed by D-alanine transaminase: dat.
  D-Glutamine => D-Glutamate. D-Glutamine + H2O <=> D-Glutamate + Ammonia (R01579, EC 3.5.1.2). Catalysed by glutaminase: glsA (IMZ31_02375), glsA (IMZ31_07815); phosphoribosylformylglycinamidine synthase subunit PurQ / glutaminase: purQ (IMZ31_01880).
  L-Glutamate <=> D-Glutamate (R00260, EC 5.1.1.3). Catalysed by glutamate racemase: racE (IMZ31_13790).
  D-Phenylalanine <=> Phenylpyruvate. D-Phenylalanine + 2-Oxoglutarate <=> Phenylpyruvate + D-Glutamate (R01582, EC 2.6.1.21). Catalysed by D-alanine transaminase: dat.
  meso-2,6-Diaminoheptanedioate => L-Lysine. meso-2,6-Diaminoheptanedioate <=> L-Lysine + CO2 (R00451, EC 4.1.1.20). Catalysed by diaminopimelate decarboxylase: lysA (IMZ31_04915), lysA (IMZ31_10420).
  D-Lysine => 6-Amino-2-oxohexanoate. D-Lysine + 2-Oxo acid <=> 6-Amino-2-oxohexanoate + D-Amino acid (R02851, EC 2.6.1.21). Catalysed by D-alanine transaminase: dat.
